Puromycin biosynthesis in Escherichia coli str. K-12 substr. MG1655
Subsystem of results_no_weight_file (opencobra/cobratoolbox), a genome-scale metabolic model of Escherichia coli str. K-12 substr. MG1655. It holds 30 reactions.
The model file names no subsystems; reactions are grouped by the subsystem or pathway that their identifiers have in BiGG, VMH, KEGG or MetaCyc, so a group may be only a fragment of its pathway.

1. rxn03938 (R05668)
   ATP C10H12N5O13P3 + NAD+ <-> H+ + NADH + 3'-Keto-3'-deoxy-ATP  (cytosol)

2. rxn06949 (R05669)
   3'-Keto-3'-deoxy-ATP <-> Diphosphate + 3'-Keto-3'-deoxy-AMP  (cytosol)

3. rxn03940 (R05670)
   3'-Keto-3'-deoxy-AMP <-> 3'-Amino-3'-deoxy-AMP  (cytosol)

4. rxn03941 (R05671)
   L-Tyrosine + 3'-Amino-3'-deoxy-AMP <-> N6,N6,O-Trimethylpuromycin-5'-phosphate  (cytosol)

5. rxn03942 (R05672)
   Acetyl-CoA + N6,N6,O-Trimethylpuromycin-5'-phosphate <-> CoA + N-Acetyl-N6,N6,O-tridemethylpuromycin-5'-phosphate  (cytosol)

6. rxn03943 (R05673)
   amet + N-Acetyl-N6,N6,O-tridemethylpuromycin-5'-phosphate <-> S-Adenosyl-L-homocysteine + N-Acetyl-N6,O-didemethylpuromycin-5'-phosphate  (cytosol)

7. rxn03944 (R05674)
   amet + N-Acetyl-N6,O-didemethylpuromycin-5'-phosphate <-> S-Adenosyl-L-homocysteine + N-Acetyl-O-demethylpuromycin-5'-phosphate  (cytosol)

8. rxn03945 (R05675)
   N-Acetyl-O-demethylpuromycin-5'-phosphate <-> N-Acetyl-O-demethylpuromycin  (cytosol)

9. rxn03946 (R05676)
   amet + N-Acetyl-O-demethylpuromycin <-> S-Adenosyl-L-homocysteine + N-Acetylpuromycin  (cytosol)

10. rxn03947 (R05677)
   H2O + N-Acetylpuromycin <-> ac + Puromycin  (cytosol)

11. rxn03938 (R05668_e)
   ATP C10H12N5O13P3 + NAD+ <-> H+ + NADH + 3'-Keto-3'-deoxy-ATP  (extracellular space)

12. rxn06949 (R05669_e)
   3'-Keto-3'-deoxy-ATP <-> Diphosphate + 3'-Keto-3'-deoxy-AMP  (extracellular space)

13. rxn03940 (R05670_e)
   3'-Keto-3'-deoxy-AMP <-> 3'-Amino-3'-deoxy-AMP  (extracellular space)

14. rxn03941 (R05671_e)
   L-Tyrosine + 3'-Amino-3'-deoxy-AMP <-> N6,N6,O-Trimethylpuromycin-5'-phosphate  (extracellular space)

15. rxn03942 (R05672_e)
   Acetyl-CoA + N6,N6,O-Trimethylpuromycin-5'-phosphate <-> CoA + N-Acetyl-N6,N6,O-tridemethylpuromycin-5'-phosphate  (extracellular space)

16. rxn03943 (R05673_e)
   amet + N-Acetyl-N6,N6,O-tridemethylpuromycin-5'-phosphate <-> S-Adenosyl-L-homocysteine + N-Acetyl-N6,O-didemethylpuromycin-5'-phosphate  (extracellular space)

17. rxn03944 (R05674_e)
   amet + N-Acetyl-N6,O-didemethylpuromycin-5'-phosphate <-> S-Adenosyl-L-homocysteine + N-Acetyl-O-demethylpuromycin-5'-phosphate  (extracellular space)

18. rxn03945 (R05675_e)
   N-Acetyl-O-demethylpuromycin-5'-phosphate <-> N-Acetyl-O-demethylpuromycin  (extracellular space)

19. rxn03946 (R05676_e)
   amet + N-Acetyl-O-demethylpuromycin <-> S-Adenosyl-L-homocysteine + N-Acetylpuromycin  (extracellular space)

20. rxn03947 (R05677_e)
   H2O + N-Acetylpuromycin <-> ac + Puromycin  (extracellular space)

21. rxn03938 (R05668_p)
   ATP C10H12N5O13P3 + NAD+ <-> H+ + NADH + 3'-Keto-3'-deoxy-ATP  (periplasm)

22. rxn06949 (R05669_p)
   3'-Keto-3'-deoxy-ATP <-> Diphosphate + 3'-Keto-3'-deoxy-AMP  (periplasm)

23. rxn03940 (R05670_p)
   3'-Keto-3'-deoxy-AMP <-> 3'-Amino-3'-deoxy-AMP  (periplasm)

24. rxn03941 (R05671_p)
   L-Tyrosine + 3'-Amino-3'-deoxy-AMP <-> N6,N6,O-Trimethylpuromycin-5'-phosphate  (periplasm)

25. rxn03942 (R05672_p)
   Acetyl-CoA + N6,N6,O-Trimethylpuromycin-5'-phosphate <-> CoA + N-Acetyl-N6,N6,O-tridemethylpuromycin-5'-phosphate  (periplasm)

26. rxn03943 (R05673_p)
   amet + N-Acetyl-N6,N6,O-tridemethylpuromycin-5'-phosphate <-> S-Adenosyl-L-homocysteine + N-Acetyl-N6,O-didemethylpuromycin-5'-phosphate  (periplasm)

27. rxn03944 (R05674_p)
   amet + N-Acetyl-N6,O-didemethylpuromycin-5'-phosphate <-> S-Adenosyl-L-homocysteine + N-Acetyl-O-demethylpuromycin-5'-phosphate  (periplasm)

28. rxn03945 (R05675_p)
   N-Acetyl-O-demethylpuromycin-5'-phosphate <-> N-Acetyl-O-demethylpuromycin  (periplasm)

29. rxn03946 (R05676_p)
   amet + N-Acetyl-O-demethylpuromycin <-> S-Adenosyl-L-homocysteine + N-Acetylpuromycin  (periplasm)

30. rxn03947 (R05677_p)
   H2O + N-Acetylpuromycin <-> ac + Puromycin  (periplasm)